Reactions with no subsystem in Akkermansia muciniphila (part 1 of 2)
Subsystem of YL44 (AGStecher/OMM12-Resource), a genome-scale metabolic model of Akkermansia muciniphila. It holds 315 reactions and 43 genes.

1. ATP phosphohydrolase (polar-amino-acid-importing), EC 3.6.3.21
   H2O [cytosol] + ATP [cytosol] + L-Glutamate [extracellular space] → Phosphate [cytosol] + H+ [cytosol] + ADP [cytosol] + L-Glutamate [cytosol]
   Genes: QQR34312_1
   MetaNetX MNXR100299

2. GLUt2
   L-Glutamate [extracellular space] + H+ [extracellular space] ⇌ H+ [cytosol] + L-Glutamate [cytosol]
   Genes: QQR32206_1 or QQR32378_1

3. Na+/glutamate symport
   L-Glutamate [extracellular space] + Na+ [extracellular space] ⇌ L-Glutamate [cytosol] + Na+ [cytosol]
   Genes: QQR32206_1 or QQR32378_1

4. Bacterial Gram-negative biomass reaction
   34.9229 H2O + 0.00394668 TPP + 40.1655 ATP + 0.00394668 NAD + 0.249808 L-Glutamate + 0.249808 L-Glutamine + 0.00394668 GSH + 0.00394668 NADP + 0.00394668 FAD + 0.145888 L-Methionine + 0.00394668 S-Adenosyl-L-methionine + 0.00394668 CoA + 0.204842 L-Serine + 0.487625 L-Alanine + 0.00394668 Pyridoxal phosphate + 0.228824 L-Aspartate + 0.581552 Glycine + 0.203372 GTP + 0.325749 L-Lysine + 0.136423 UTP + 0.00729445 Sulfate + 0.280784 L-Arginine + 0.126318 CTP + 0.0539585 L-Tryptophan + 0.175865 L-Phenylalanine + 0.130899 L-Tyrosine + 0.0869331 L-Cysteine + 0.00394668 Tetrahydrofolate + 0.00394668 10-Formyltetrahydrofolate + 0.00394668 5-Methyltetrahydrofolate + 0.240815 L-Threonine + 0.427671 L-Leucine + 0.0246833 dATP + 0.00394668 Putrescine + 0.0899308 L-Histidine + 0.401691 L-Valine + 0.0254861 dGTP + 0.275788 L-Isoleucine + 0.0246833 TTP + 0.013799 Bactoprenyl diphosphate + 0.00394668 Heme + 0.00729445 Mn2+ + 0.00729445 Zn2+ + 0.209839 L-Proline + 0.00729445 Co2+ + 0.00729445 fe3 + 0.00394668 ACP + 0.228824 L-Asparagine + 0.00729445 Ca2+ + 0.00729445 Cu2+ + 0.00729445 Fe2+ + 0.00729445 K+ + 0.00729445 Cl- + 0.00729445 Mg + 0.0104044 phosphatidylethanolamine dioctadecanoyl + 0.0104044 Diisoheptadecanoylphosphatidylethanolamine + 0.0104044 Dianteisoheptadecanoylphosphatidylethanolamine + 0.0254861 dCTP + 0.00394668 Spermidine + 0.00394668 Riboflavin + 0.00394668 Calomide + 0.00394668 Siroheme + 0.0104044 Phosphatidylglycerol dioctadecanoyl + 0.0104044 Stearoylcardiolipin (B. subtilis) + 0.0104044 Diisoheptadecanoylphosphatidylglycerol + 0.0104044 Isoheptadecanoylcardiolipin (B. subtilis) + 0.0104044 Dianteisoheptadecanoylphosphatidylglycerol + 0.0104044 Anteisoheptadecanoylcardiolipin (B. subtilis) + 0.013799 core oligosaccharide lipid A + 0.013799 Peptidoglycan polymer (n subunits) → 0.731928 PPi + 39.9927 Phosphate + 40 H+ + 40 ADP + 0.00394668 Dimethylbenzimidazole + 0.00394668 apo-ACP + 0.00394668 Cobinamide + 0.013799 Peptidoglycan polymer (n-1 subunits) + Biomass  (cytosol)

5. ATP:cobinamide Cobeta-adenosyltransferase, EC 2.5.1.17
   ATP + Cobinamide ⇌ Triphosphate + Adenosyl cobinamide  (cytosol)

6. Adenosyl cobinamide kinase, EC 2.7.1.156
   ATP + Adenosyl cobinamide → H+ + ADP + Adenosyl cobinamide phosphate  (cytosol)
   KEGG R05221; MetaNetX MNXR95465

7. CoA:apo-[acyl-carrier-protein] pantetheinephosphotransferase, EC 2.7.8.7
   CoA + apo-ACP ⇌ H+ + Adenosine 3-5-bisphosphate + ACP  (cytosol)

8. Adenosine 3',5'-bisphosphate 3'-phosphohydrolase, EC 3.1.3.7
   H2O + Adenosine 3-5-bisphosphate → Phosphate + AMP  (cytosol)
   KEGG R00188; MetaNetX MNXR96321

9. Peptidoglycan subunit synthesis
   Undecaprenyl-diphospho-N-acetylmuramoyl--N-acetylglucosamine-L-ala-D-glu-meso-2-6-diaminopimeloyl-D-ala-D-ala + Peptidoglycan polymer (n-1 subunits) ⇌ Bactoprenyl diphosphate + Peptidoglycan polymer (n subunits)  (cytosol)

10. glutamate racemase, EC 5.1.1.3
   L-Glutamate ⇌ D-Glutamate  (cytosol)
   KEGG R00260; MetaNetX MNXR100288

11. L-Glutamate:L-cysteine gamma-ligase (ADP-forming), EC 6.3.2.2
   ATP + L-Glutamate + L-Cysteine → Phosphate + H+ + ADP + gamma-Glutamylcysteine  (cytosol)
   KEGG R00894; MetaNetX MNXR100074

12. gamma-L-Glutamyl-L-cysteine:glycine ligase (ADP-forming), EC 6.3.2.3
   ATP + Glycine + gamma-Glutamylcysteine → Phosphate + H+ + ADP + GSH  (cytosol)
   KEGG R00497; MetaNetX MNXR100450

13. 4-Aminobutanoate:2-oxoglutarate aminotransferase, EC 2.6.1.19
   2-Oxoglutarate + GABA ⇌ L-Glutamate + 4-Oxobutanoate  (cytosol)
   KEGG R01648; MetaNetX MNXR95186

14. ATP:L-glutamate 5-phosphotransferase, EC 2.7.2.11
   ATP + L-Glutamate ⇌ ADP + L-Glutamyl 5-phosphate  (cytosol)
   KEGG R00239; MetaNetX MNXR100277

15. Succinate-semialdehyde:NAD+ oxidoreductase, EC 1.2.1.24
   H2O + NAD + 4-Oxobutanoate → 2 H+ + NADH + Succinate  (cytosol)
   KEGG R00713; MetaNetX MNXR104540

16. Transport of succinate, extracellular, EC 2.A.56.-.-
   2 H+ [extracellular space] + Succinate [extracellular space] ⇌ 2 H+ [cytosol] + Succinate [cytosol]
   Genes: QQR32378_1 or QQR32998_1

17. succinate transport out via proton antiport (periplasm)
   Succinate [cytosol] + H+ [extracellular space] → H+ [cytosol] + Succinate [extracellular space]
   Genes: QQR32378_1 or QQR32998_1

18. Succinate transport via ABC system
   H2O [cytosol] + ATP [cytosol] + Succinate [extracellular space] → Phosphate [cytosol] + H+ [cytosol] + ADP [cytosol] + Succinate [cytosol]
   Genes: QQR33218_1 or QQR34392_1

19. ATP phosphohydrolase (polar-amino-acid-importing), EC 3.6.3.21
   H2O [cytosol] + ATP [cytosol] + L-Lysine [extracellular space] → Phosphate [cytosol] + H+ [cytosol] + ADP [cytosol] + L-Lysine [cytosol]
   Genes: QQR33534_1 or QQR34312_1
   MetaNetX MNXR101265

20. ATP phosphohydrolase (polar-amino-acid-importing), EC 3.6.3.21
   H2O [cytosol] + ATP [cytosol] + L-Aspartate [extracellular space] → Phosphate [cytosol] + H+ [cytosol] + ADP [cytosol] + L-Aspartate [cytosol]
   Genes: QQR34312_1
   MetaNetX MNXR96103

21. Aspartate-H+ symport
   L-Aspartate [extracellular space] + H+ [extracellular space] ⇌ H+ [cytosol] + L-Aspartate [cytosol]
   Genes: QQR32998_1

22. ATP phosphohydrolase (polar-amino-acid-importing), EC 3.6.3.21, 3.A.1.3.-
   H2O [cytosol] + ATP [cytosol] + L-Arginine [extracellular space] → Phosphate [cytosol] + H+ [cytosol] + ADP [cytosol] + L-Arginine [cytosol]
   Genes: QQR33534_1 or QQR34312_1
   MetaNetX MNXR95952

23. ornithine transport via ABC system, EC 3.6.3.21
   H2O [cytosol] + ATP [cytosol] + Ornithine [extracellular space] → Phosphate [cytosol] + H+ [cytosol] + ADP [cytosol] + Ornithine [cytosol]
   Genes: QQR34312_1
   MetaNetX MNXR102222

24. ATP phosphohydrolase (polar-amino-acid-importing), EC 3.6.3.21
   H2O [cytosol] + ATP [cytosol] + L-Histidine [extracellular space] → Phosphate [cytosol] + H+ [cytosol] + ADP [cytosol] + L-Histidine [cytosol]
   Genes: QQR33534_1
   MetaNetX MNXR100644

25. HISt2
   L-Histidine [extracellular space] + H+ [extracellular space] ⇌ H+ [cytosol] + L-Histidine [cytosol]

26. nonpolar-amino-acid-transporting ATPase, EC 3.6.3.22
   H2O [cytosol] + ATP [cytosol] + L-Proline [extracellular space] → Phosphate [cytosol] + H+ [cytosol] + ADP [cytosol] + L-Proline [cytosol]
   MetaNetX MNXR103210

27. proline oxidase, EC 1.5.1.2
   L-Proline + Ubiquinone-8 → H+ + 1-Pyrroline-5-carboxylate + Ubiquinol-8  (cytosol)

28. nonpolar-amino-acid-transporting ATPase, EC 3.6.3.22
   H2O [cytosol] + ATP [cytosol] + L-Valine [extracellular space] → Phosphate [cytosol] + H+ [cytosol] + ADP [cytosol] + L-Valine [cytosol]
   Genes: QQR34312_1
   MetaNetX MNXR105187

29. ATP phosphohydrolase (polar-amino-acid-importing), EC 3.6.3.21
   H2O [cytosol] + ATP [cytosol] + L-Threonine [extracellular space] → Phosphate [cytosol] + H+ [cytosol] + ADP [cytosol] + L-Threonine [cytosol]
   Genes: QQR34312_1

30. THRt2
   L-Threonine [extracellular space] + H+ [extracellular space] ⇌ H+ [cytosol] + L-Threonine [cytosol]
   MetaNetX MNXR104850

31. nitrate-transporting ATPase, EC 3.6.3.26, 7.3.2.e
   H2O [cytosol] + ATP [cytosol] + Nitrate [extracellular space] → Phosphate [cytosol] + H+ [cytosol] + ADP [cytosol] + Nitrate [cytosol]
   Genes: QQR32545_1
   MetaNetX MNXR101991

32. Guanosine ion-coupled transport
   H+ [extracellular space] + Guanosine [extracellular space] ⇌ H+ [cytosol] + Guanosine [cytosol]
   Genes: QQR32312_1

33. transport of guanosine [extraorganism-cytosol](secondary symport)
   H+ [extracellular space] + Guanosine [periplasm] ⇌ H+ [cytosol] + Guanosine [cytosol]
   Genes: QQR32312_1

34. Na+/malate symporter
   L-Malate [extracellular space] + 2 Na+ [extracellular space] ⇌ L-Malate [cytosol] + 2 Na+ [cytosol]
   Genes: QQR32378_1

35. Maltose permease MAL31, EC 2.A.56.-.-
   2 H+ [extracellular space] + L-Malate [extracellular space] ⇌ 2 H+ [cytosol] + L-Malate [cytosol]
   Genes: QQR32378_1

36. transport of malate [extraorganism-cytosol](secondary symport) TDT family
   H+ [extracellular space] + L-Malate [periplasm] ⇌ H+ [cytosol] + L-Malate [cytosol]
   Genes: QQR32378_1

37. phosphate Na+ symporter
   Phosphate [extracellular space] + 2 Na+ [extracellular space] ⇌ Phosphate [cytosol] + 2 Na+ [cytosol]
   Genes: QQR33500_1

38. Transport of citrate, extracellular, EC 2.A.1.6.-
   3 H+ [extracellular space] + Citrate [extracellular space] ⇌ 3 H+ [cytosol] + Citrate [cytosol]
   Genes: QQR34104_1

39. transport of citrate [extraorganism-cytosol](secondary symport)
   H+ [extracellular space] + Citrate [periplasm] ⇌ H+ [cytosol] + Citrate [cytosol]
   Genes: QQR34104_1

40. Alanine-Sodium symporter
   Na+ [extracellular space] + L-Alanine [extracellular space] ⇌ L-Alanine [cytosol] + Na+ [cytosol]
   MetaNetX MNXR95692

41. L-alanine transport in via proton symport
   H+ [extracellular space] + L-Alanine [extracellular space] ⇌ H+ [cytosol] + L-Alanine [cytosol]
   MetaNetX MNXR95704

42. Inorganic phosphate transporter, EC 2.A.20.-.-
   Phosphate [extracellular space] + 2 H+ [extracellular space] ⇌ Phosphate [cytosol] + 2 H+ [cytosol]
   Genes: QQR33500_1
   MetaNetX MNXR102872

43. INSt2r
   H+ [extracellular space] + Inosine [extracellular space] ⇌ H+ [cytosol] + Inosine [cytosol]
   Genes: QQR32312_1
   MetaNetX MNXR100850

44. transport of inosine [extraorganism-cytosol](secondary symport)
   H+ [extracellular space] + Inosine [periplasm] ⇌ H+ [cytosol] + Inosine [cytosol]
   Genes: QQR32312_1

45. ATP:inosine 5'-phosphotransferase, EC 2.7.1.73
   ATP + Inosine → H+ + ADP + IMP  (cytosol)
   KEGG R01131; MetaNetX MNXR100845

46. ADNt2r
   H+ [extracellular space] + Adenosine [extracellular space] ⇌ H+ [cytosol] + Adenosine [cytosol]
   Genes: QQR32312_1
   MetaNetX MNXR95461

47. transport of adenosine [extraorganism-cytosol](secondary symport)
   H+ [extracellular space] + Adenosine [periplasm] ⇌ H+ [cytosol] + Adenosine [cytosol]
   Genes: QQR32312_1

48. S-Adenosyl-L-homocysteine hydrolase, EC 3.3.1.1
   H2O + S-Adenosyl-homocysteine ⇌ Homocysteine + Adenosine  (cytosol)
   KEGG R00192; MetaNetX MNXR95492

49. N-acetylneuraminate proton symport
   H+ [extracellular space] + Neu5Ac [extracellular space] ⇌ H+ [cytosol] + Neu5Ac [cytosol]
   Genes: QQR33514_1
   MetaNetX MNXR95291

50. acetate reversible transport via proton symport, EC 2.A.1.13.-
   H+ [extracellular space] + Acetate [extracellular space] ⇌ H+ [cytosol] + Acetate [cytosol]
   Genes: QQR33047_1
   MetaNetX MNXR95429

51. Na+/Acetate symport (periplasm)
   Na+ [extracellular space] + Acetate [extracellular space] ⇌ Acetate [cytosol] + Na+ [cytosol]
   Genes: QQR33047_1

52. Transport of a-ketoglutarate, extracellular, EC 2.A.1.6.-
   2 H+ [extracellular space] + 2-Oxoglutarate [extracellular space] ⇌ 2 H+ [cytosol] + 2-Oxoglutarate [cytosol]
   Genes: QQR32378_1
   MetaNetX MNXR95661

53. arsenite transporter via uniport
   Arsenite [cytosol] ⇌ Arsenite [extracellular space]
   Genes: QQR33577_1
   MetaNetX MNXR96073

54. iron (II) transport via ABC system
   H2O [cytosol] + ATP [cytosol] + Fe2+ [extracellular space] → Phosphate [cytosol] + H+ [cytosol] + ADP [cytosol] + Fe2+ [cytosol]
   Genes: QQR33034_1 or QQR33218_1 or QQR33492_1 or QQR33929_1

55. protoheme ferro-lyase (protoporphyrin-forming), EC 4.99.1.1
   Fe2+ + Protoporphyrin ⇌ 2 H+ + Heme  (cytosol)

56. heme-transporting ATPase, EC 3.6.3.41
   H2O [cytosol] + ATP [cytosol] + Heme [cytosol] → Phosphate [cytosol] + H+ [cytosol] + ADP [cytosol] + Heme [extracellular space]
   Genes: QQR32313_1

57. Heme transport via ABC system
   H2O [cytosol] + ATP [cytosol] + Heme [extracellular space] → Phosphate [cytosol] + H+ [cytosol] + ADP [cytosol] + Heme [cytosol]
   Genes: QQR32313_1

58. sirohydrochlorin ferrochelatase
   Fe2+ + Sirohydrochlorin ⇌ 2 H+ + Siroheme  (cytosol)

59. Transport of Fe2+
   H+ [extracellular space] + Fe2+ [extracellular space] ⇌ H+ [cytosol] + Fe2+ [cytosol]
   MetaNetX MNXR99501

60. D-fructose transport via PEP:Pyr PTS
   Phosphoenolpyruvate [cytosol] + D-Fructose [extracellular space] → Pyruvate [cytosol] + D-fructose-1-phosphate [cytosol]
   Genes: QQR33854_1

61. Proline-specific permease
   H+ [extracellular space] + GABA [extracellular space] ⇌ H+ [cytosol] + GABA [cytosol]
   Genes: QQR32206_1
   MetaNetX MNXR94994

62. transport of 4-aminobutyrate [extraorganism-cytosol](secondary symport)
   H+ [extracellular space] + GABA [periplasm] ⇌ H+ [cytosol] + GABA [cytosol]
   Genes: QQR32206_1

63. glycine transport in/out via proton symport, EC 2.A.3.1.-
   H+ [extracellular space] + Glycine [extracellular space] ⇌ H+ [cytosol] + Glycine [cytosol]
   MetaNetX MNXR100368

64. glycine transport in via sodium symport (periplasm)
   Na+ [extracellular space] + Glycine [extracellular space] ⇌ Glycine [cytosol] + Na+ [cytosol]

65. L-Serine:glyoxylate aminotransferase, EC 2.6.1.45
   Glyoxalate + L-Serine ⇌ Glycine + Hydroxypyruvate  (cytosol)
   KEGG R00588; MetaNetX MNXR104361

66. potassium irreversible transport via proton symporter, EC 2.A.37.-.-
   H+ [cytosol] + K+ [extracellular space] ⇌ H+ [extracellular space] + K+ [cytosol]
   MetaNetX MNXR100951

67. D-mannose transport in via proton symport
   H+ [extracellular space] + D-Mannose [extracellular space] ⇌ H+ [cytosol] + D-Mannose [cytosol]
   Genes: QQR33923_1

68. ATP:D-mannose 6-phosphotransferase, EC 2.7.1.7
   ATP + D-Mannose → H+ + ADP + D-mannose-6-phosphate  (cytosol)
   KEGG R01326; MetaNetX MNXR95795

69. D-mannose-6-phosphate aldose-ketose-isomerase, EC 5.3.1.8
   D-mannose-6-phosphate ⇌ D-fructose-6-phosphate  (cytosol)
   KEGG R00772; MetaNetX MNXR106679

70. sedoheptulose-7-phosphate:D-glyceraldehyde-3-phosphate glyceronetransferase, EC 2.2.1.2
   Glyceraldehyde3-phosphate + Sedoheptulose7-phosphate ⇌ D-fructose-6-phosphate + D-Erythrose4-phosphate  (cytosol)
   KEGG R08575; MetaNetX MNXR112107

71. Glucosamine-6-phosphate deaminase
   H2O + D-Glucosamine1-phosphate ⇌ NH3 + D-fructose-6-phosphate  (cytosol)

72. D-mannose-6-phosphate aldose-ketose-isomerase, EC 5.3.1.8
   D-mannose-6-phosphate ⇌ 6-O-phosphonato-beta-D-fructofuranose  (cytosol)

73. Na(+)-transporting ATPase, EC 3.6.3.7, 7.2.2.1, 7.2.2.3
   H2O [cytosol] + ATP [cytosol] + Na+ [cytosol] → Phosphate [cytosol] + H+ [cytosol] + ADP [cytosol] + Na+ [extracellular space]
   Genes: QQR32353_1 or QQR32356_1 or QQR32375_1 or QQR32639_1 or QQR34102_1 or QQR34316_1 or QQR34364_1
   MetaNetX MNXR101802

74. diphosphate transport in via ABC system
   H2O [cytosol] + ATP [cytosol] + PPi [extracellular space] → PPi [cytosol] + Phosphate [cytosol] + H+ [cytosol] + ADP [cytosol]
   Genes: QQR34316_1

75. L-rhamnose transport via proton symport
   H+ [extracellular space] + L-Rhamnose [extracellular space] ⇌ H+ [cytosol] + L-Rhamnose [cytosol]
   Genes: QQR33943_1
   MetaNetX MNXR104041

76. sulfate transport in via proton symport, EC 2.A.53.-.-
   2 H+ [extracellular space] + Sulfate [extracellular space] ⇌ 2 H+ [cytosol] + Sulfate [cytosol]
   Genes: QQR32270_1 or QQR33047_1 or QQR33577_1 or QQR34104_1 or QQR34110_1

77. sulfate transport via sodium symport
   2 Na+ [extracellular space] + Sulfate [extracellular space] ⇌ Sulfate [cytosol] + 2 Na+ [cytosol]
   Genes: QQR32270_1 or QQR33047_1 or QQR33577_1 or QQR34104_1 or QQR34110_1

78. Xanthosine transport via proton symport
   H+ [extracellular space] + Xanthosine [extracellular space] ⇌ H+ [cytosol] + Xanthosine [cytosol]
   Genes: QQR32312_1
   MetaNetX MNXR105246

79. L-alanine transport via ABC system (periplasm), EC 3.6.3.22
   H2O [cytosol] + ATP [cytosol] + L-Alanine [extracellular space] → Phosphate [cytosol] + H+ [cytosol] + ADP [cytosol] + L-Alanine [cytosol]
   Genes: QQR32473_1 or QQR33943_1 or QQR34312_1

80. Chloride/proton antiport
   H+ [cytosol] + 2 Cl- [extracellular space] ⇌ H+ [extracellular space] + 2 Cl- [cytosol]
   Genes: QQR33047_1 or QQR34098_1 or QQR34104_1 or QQR34110_1
   MetaNetX MNXR96796

81. deoxyguanosine transport in via proton symport (periplasm)
   H+ [extracellular space] + Deoxyguanosine [extracellular space] ⇌ H+ [cytosol] + Deoxyguanosine [cytosol]
   Genes: QQR32312_1

82. Fructose transport via PEP:Pyr PTS (f6p generating) (periplasm)
   Phosphoenolpyruvate [cytosol] + D-Fructose [extracellular space] → Pyruvate [cytosol] + D-fructose-6-phosphate [cytosol]
   Genes: QQR33854_1

83. Mercury (Hg+2) ABC transporter (periplasm)
   H2O [cytosol] + ATP [cytosol] + Hg2+ [cytosol] → Phosphate [cytosol] + H+ [cytosol] + ADP [cytosol] + Hg2+ [extracellular space]
   Genes: QQR33232_1

84. K(+)-importing ATPase, EC 3.6.3.10, 3.6.3.12, 7.2.2.d
   H2O [cytosol] + ATP [cytosol] + K+ [extracellular space] → Phosphate [cytosol] + H+ [cytosol] + ADP [cytosol] + K+ [cytosol]
   Genes: QQR32375_1 or QQR32989_1
   MetaNetX MNXR100657

85. Mg2+-importing ATPase, EC 3.6.3.2, 7.2.2.m
   H2O [cytosol] + ATP [cytosol] + Mg [extracellular space] → Phosphate [cytosol] + H+ [cytosol] + ADP [cytosol] + Mg [cytosol]
   Genes: QQR32375_1
   MetaNetX MNXR101505

86. trehalose transport in via proton symporter
   H+ [extracellular space] + TRHL [extracellular space] ⇌ H+ [cytosol] + TRHL [cytosol]
   Genes: QQR33923_1

87. Thiamine transporter
   H+ [extracellular space] + Thiamin [extracellular space] ⇌ H+ [cytosol] + Thiamin [cytosol]
   Genes: QQR33047_1

88. ATP:thiamine diphosphotransferase, EC 2.7.6.2
   ATP + Thiamin → H+ + TPP + AMP  (cytosol)
   KEGG R00619; MetaNetX MNXR104886

89. 2-(alpha-Hydroxyethyl)thiamine diphosphate:lipoamide, EC 1.2.4.1
   2-Hydroxyethyl-ThPP + Lipoamide ⇌ TPP + S-Acetyldihydrolipoamide  (cytosol)

90. D-fructose transport in via proton symport
   H+ [extracellular space] + D-Fructose [extracellular space] ⇌ H+ [cytosol] + D-Fructose [cytosol]
   Genes: QQR33923_1

91. D-Glucitol:NAD+ 2-oxidoreductase, EC 1.1.1.14
   NAD + Sorbitol ⇌ H+ + NADH + D-Fructose  (cytosol)
   KEGG R00875; MetaNetX MNXR104283

92. Lead (Pb+2) ABC transporter
   H2O [cytosol] + ATP [cytosol] + Pb [cytosol] → Phosphate [cytosol] + H+ [cytosol] + ADP [cytosol] + Pb [extracellular space]
   Genes: QQR33034_1 or QQR33232_1

93. H+/K+ gastric/non-gastric P-ATPase and ABC ATPase
   H2O [cytosol] + ATP [cytosol] + K+ [extracellular space] → Phosphate [cytosol] + ADP [cytosol] + H+ [extracellular space] + K+ [cytosol]
   Genes: QQR32375_1 or QQR32989_1
   MetaNetX MNXR100657

94. Na+/K+-exchanging ATPase
   H2O [cytosol] + ATP [cytosol] + Na+ [cytosol] + K+ [extracellular space] → Phosphate [cytosol] + H+ [cytosol] + ADP [cytosol] + Na+ [extracellular space] + K+ [cytosol]
   Genes: QQR32375_1 or QQR32989_1

95. potassium sodium antiporter
   Na+ [extracellular space] + K+ [cytosol] ⇌ Na+ [cytosol] + K+ [extracellular space]
   MetaNetX MNXR101907

96. ATP phosphohydrolase (polar-amino-acid-importing), EC 3.6.3.21
   H2O [cytosol] + ATP [cytosol] + L-Serine [extracellular space] → Phosphate [cytosol] + H+ [cytosol] + ADP [cytosol] + L-Serine [cytosol]
   Genes: QQR34312_1

97. Phosphatidylserine syntase (n-C18:0), EC 2.7.8.8
   L-Serine + CDP-1,2-dioctadecanoylglycerol → 2 H+ + CMP + phosphatidylserine dioctadecanoyl  (cytosol)

98. isoheptadecanoyl-CDPdiacylglycerol-serine O-phosphatidyltransferase, EC 2.7.8.8
   L-Serine + CDP-1,2-diisoheptadecanoylglycerol → 2 H+ + CMP + Diisoheptadecanoylphosphatidylserine  (cytosol)

99. anteisoheptadecanoyl-CDPdiacylglycerol-serine O-phosphatidyltransferase, EC 2.7.8.8
   L-Serine + CDP-1,2-dianteisoheptadecanoylglycerol → 2 H+ + CMP + Dianteisoheptadecanoylphosphatidylserine  (cytosol)

100. phosphate ABC transporter permease protein
   PPi [cytosol] + 3 H+ [cytosol] → 3 H+ [extracellular space] + PPi [extracellular space]
   Genes: QQR34316_1

101. transport of fumarate [extraorganism-cytosol](secondary symport)
   H+ [extracellular space] + Fumarate [periplasm] ⇌ H+ [cytosol] + Fumarate [cytosol]
   Genes: QQR32378_1 or QQR32998_1

102. Transport of dicarboxylates, extracellular, EC 2.A.56.-.-
   2 H+ [extracellular space] + Fumarate [extracellular space] ⇌ 2 H+ [cytosol] + Fumarate [cytosol]
   Genes: QQR32378_1 or QQR32998_1

103. FUMt3
   Fumarate [cytosol] + H+ [extracellular space] → H+ [cytosol] + Fumarate [extracellular space]
   Genes: QQR32378_1 or QQR32998_1

104. protoporphyrinogen oxidase (anaerobic), EC 1.3.3.4
   3 Fumarate + ProtoporphyrinogenIX → 3 Succinate + Protoporphyrin  (cytosol)

105. Fumarate dependent DHORD, EC 1.3.98.1, 1.3.3.1
   Fumarate + S-Dihydroorotate → Succinate + Orotate  (cytosol)
   KEGG R01867; MetaNetX MNXR97425

106. D-Glucosamine transport via proton antiport
   GLUM [cytosol] + H+ [extracellular space] → H+ [cytosol] + GLUM [extracellular space]
   Genes: QQR33923_1

107. D-Arabinose transport via proton symport
   H+ [extracellular space] + D-Arabinose [extracellular space] ⇌ H+ [cytosol] + D-Arabinose [cytosol]
   Genes: QQR32898_1

108. NADH-Ubiquinone Oxidoreductase (Na+ translocating)
   H+ [cytosol] + NADH [cytosol] + 2 Na+ [cytosol] + Ubiquinone-8 [cytosol] → NAD [cytosol] + 2 Na+ [extracellular space] + Ubiquinol-8 [cytosol]
   Genes: QQR32270_1 or QQR32378_1 or QQR33047_1 or QQR33500_1 or QQR33577_1 or QQR34104_1 or QQR34110_1

109. D-mannose transport via ABC system
   H2O [cytosol] + ATP [cytosol] + D-Mannose [extracellular space] → Phosphate [cytosol] + H+ [cytosol] + ADP [cytosol] + D-Mannose [cytosol]

110. Deoxycholate transporter
   H+ [cytosol] + Deoxycholate [cytosol] ⇌ H+ [extracellular space] + Deoxycholate [extracellular space]
   Genes: QQR32270_1 or QQR32898_1 or QQR33047_1 or QQR34104_1 or QQR34110_1

111. H2Ot5
   H2O [extracellular space] ⇌ H2O [cytosol]
   MetaNetX MNXR98641

112. Ammonia transport via diffusion
   NH3 [extracellular space] ⇌ NH3 [cytosol]
   MetaNetX MNXR101950

113. CO2 transporter via diffusion
   CO2 [extracellular space] ⇌ CO2 [cytosol]
   MetaNetX MNXR96810

114. O2 transport via diffusion
   O2 [extracellular space] ⇌ O2 [cytosol]
   MetaNetX MNXR102090

115. 5-Methylthio-D-ribose transport in/out via proton symport
   H+ [extracellular space] + 5-Methylthio-D-ribose [extracellular space] ⇌ H+ [cytosol] + 5-Methylthio-D-ribose [cytosol]

116. propionate transp or t in via proton symp or t, EC 2.A.20.-.-
   H+ [extracellular space] + Propionate [extracellular space] ⇌ H+ [cytosol] + Propionate [cytosol]

117. Urea transport via facilitate diffusion
   Urea [extracellular space] ⇌ Urea [cytosol]
   MetaNetX MNXR105156

118. (R)-Propane-1,2-diol transport via diffusion (extracellular to periplasm)
   (R)-1,2-Propanediol [cytosol] ⇌ (R)-1,2-Propanediol [extracellular space]
   MetaNetX MNXR94683

119. (S)-Propane-1,2-diol transport via diffusion (extracellular to periplasm)
   1,2-Propanediol [cytosol] ⇌ 1,2-Propanediol [extracellular space]

120. acetaldehyde transport via diffusion (extracellular to periplasm)
   Acetaldehyde [cytosol] ⇌ Acetaldehyde [extracellular space]

121. Cyanide transport via diffusion (extracellular to periplasm)
   HCN [cytosol] ⇌ HCN [extracellular space]

122. Dimethyl sulfoxide transport via diffusion (extracellular to periplasm)
   DMSO [cytosol] ⇌ DMSO [extracellular space]
   MetaNetX MNXR97533

123. Dimethyl sulfide transport via diffusion (extracellular to periplasm)
   Methyl sulfide [cytosol] ⇌ Methyl sulfide [extracellular space]

124. ethanol transport via diffusion (extracellular to periplasm)
   Ethanol [cytosol] ⇌ Ethanol [extracellular space]
   MetaNetX MNXR97980

125. formaldehyde transport via diffusion (extracellular to periplasm)
   Formaldehyde [cytosol] ⇌ Formaldehyde [extracellular space]

126. Glyceraldehyde transport via diffusion (extracellular to periplasm)
   D-Glyceraldehyde [cytosol] ⇌ D-Glyceraldehyde [extracellular space]

127. hydrogen peroxide transport via diffusion (external)
   H2O2 [cytosol] ⇌ H2O2 [extracellular space]
   MetaNetX MNXR98640

128. h2s transport (periplasm)
   H+ [cytosol] + H2S [cytosol] ⇌ H+ [extracellular space] + H2S [extracellular space]
   MetaNetX MNXR100494

129. hydrogen transport via diffusion (extracellular to periplasm)
   H2 [cytosol] ⇌ H2 [extracellular space]

130. Indole transport via diffusion (extracellular to periplasm)
   indol [cytosol] ⇌ indol [extracellular space]
   MetaNetX MNXR100836

131. molybdate transport via diffusion (extracellular to periplasm)
   Molybdate [cytosol] ⇌ Molybdate [extracellular space]

132. nitrious oxide transport via diffusion (extracellular to periplasm)
   Nitrous oxide [cytosol] ⇌ Nitrous oxide [extracellular space]

133. nitric oxide transport via diffusion (extracellular to periplasm)
   NO [cytosol] ⇌ NO [extracellular space]

134. propanal transport via diffusion (extracellular to periplasm)
   Propanal [cytosol] ⇌ Propanal [extracellular space]

135. Trimethylamine N-oxide transport via diffusion (extracellular to periplasm)
   (CH3)3NO [cytosol] ⇌ (CH3)3NO [extracellular space]

136. Methanethiol Transport
   MTTL [extracellular space] ⇌ MTTL [cytosol]

137. Methane Transport
   Methane [extracellular space] ⇌ Methane [cytosol]
   MetaNetX MNXR96664

138. CO transporter via diffusion
   H+ [extracellular space] + CO [cytosol] ⇌ H+ [cytosol] + CO [extracellular space]
   MetaNetX MNXR96863

139. Methanol diffusion
   Methanol [extracellular space] ⇌ Methanol [cytosol]
   MetaNetX MNXR101464

140. Nitrogen exchange, diffusion
   N2 [extracellular space] ⇌ N2 [cytosol]

141. Ex16
   hn [extracellular space] ⇌ hn [cytosol]

142. TrnRxn_cpd03662
   n-Butanol [cytosol] ⇌ n-Butanol [extracellular space]

143. Acetone diffusion
   Acetone [cytosol] ⇌ Acetone [extracellular space]

144. rxn90023_c0
   1,3-Propanediol [cytosol] ⇌ 1,3-Propanediol [extracellular space]

145. ATP:NAD+ 2'-phosphotransferase, EC 2.7.1.23
   ATP + NAD → H+ + ADP + NADP  (cytosol)
   KEGG R00104; MetaNetX MNXR101882

146. ATP:AMP phosphotransferase, EC 2.7.4.3
   H+ + ATP + AMP ⇌ 2 ADP  (cytosol)
   KEGG R00127; MetaNetX MNXR95450

147. ATP:dephospho-CoA 3'-phosphotransferase, EC 2.7.1.24
   ATP + Dephospho-CoA → H+ + ADP + CoA  (cytosol)
   KEGG R00130; MetaNetX MNXR97762

148. 3-oxopropanoate:NADP+ oxidoreductase (CoA-malonylating), EC 1.2.1.-, 1.2.1.18, 1.2.1.75
   NADP + CoA + 3-Oxopropanoate ⇌ H+ + NADPH + Malonyl-CoA  (cytosol)
   KEGG R00740; MetaNetX MNXR106663

149. b-ketoacyl synthetase (Iso-C17:0)
   17 H+ + 12 NADPH + 6 Malonyl-CoA + Isovaleryl-CoA → 5 H2O + 6 CO2 + 12 NADP + 7 CoA + fa11  (cytosol)

150. b-ketoacyl synthetase (Anteiso-C17:0)
   17 H+ + 12 NADPH + 6 Malonyl-CoA + 2-Methylbutyryl-CoA → 5 H2O + 6 CO2 + 12 NADP + 7 CoA + fa12  (cytosol)

151. Nicotinate D-ribonucleotide:diphosphate phosphoribosyltransferase, EC 2.4.2.11
   PRPP + Niacin → PPi + Nicotinate ribonucleotide  (cytosol)

152. ATP:dCDP phosphotransferase, EC 2.7.4.6
   ATP + dCDP ⇌ ADP + dCTP  (cytosol)
   KEGG R02326; MetaNetX MNXR101939

153. Uroporphyrinogen-III carboxy-lyase, EC 4.1.1.37
   4 H+ + UroporphyrinogenIII → 4 CO2 + CoproporphyrinogenIII  (cytosol)
   KEGG R03197; MetaNetX MNXR105140

154. coproporphyrinogen-III:S-adenosyl-L-methionine oxidoreductase(decarboxylating), EC 1.3.98.3
   2 S-Adenosyl-L-methionine + CoproporphyrinogenIII → 2 CO2 + 2 L-Methionine + 2 5'-Deoxyadenosine + ProtoporphyrinogenIX  (cytosol)
   KEGG R06895; MetaNetX MNXR96881

155. L-methionine transport out via proton antiport
   L-Methionine [cytosol] + H+ [extracellular space] → H+ [cytosol] + L-Methionine [extracellular space]
   Genes: QQR33393_1
   MetaNetX MNXR101491

156. L-methionine reversible transport via proton symport
   H+ [extracellular space] + L-Methionine [extracellular space] ⇌ H+ [cytosol] + L-Methionine [cytosol]
   Genes: QQR33393_1

157. deoxyadenosine transport
   5'-Deoxyadenosine [cytosol] ⇌ 5'-Deoxyadenosine [extracellular space]

158. S-Adenosyl-L-methionine:uroporphyrin-III C-methyltransferase, EC 1.3.1.76
   NAD + Precorrin 2 → 2 H+ + NADH + Sirohydrochlorin  (cytosol)
   KEGG R03947; MetaNetX MNXR104373

159. alpha-ribazole 5-phosphate phosphatase, EC 3.1.3.73
   H2O + alpha-Ribazole 5'-phosphate → Phosphate + alpha-Ribazole  (cytosol)
   KEGG R04594; MetaNetX MNXR104116